One subsystem of AGORA2 Pseudomonas aeruginosa SJTD 1, a genome-scale metabolic model of Pseudomonas aeruginosa SJTD 1, version 2.01: 6 reactions and 13 genes.
Reactions are grouped by the subsystem they have in other AGORA2 strains.

1. NG,NG-Dimethyl-L-arginine dimethylamidohydrolase, EC 3.5.3.18
   NG,NG-Dimethyl-L-arginine + H2O ⇌ L-citrulline + Dimethylamine  (cytoplasm)
   Genes: A214_RS14225
   MetaNetX MNXR7023

2. Malonate decarboxylase, EC 4.1.1.89
   Malonate + H+ → Acetate + CO2  (cytoplasm)
   Genes: unknown gene and WP_031628460.1 and A214_RS03760 and unknown gene and A214_RS03750 and A214_RS03745 and A214_RS03740
   MetaNetX MNXR8903

3. Protein arginine iminohydrolase
   L-Arginyl-Protein + H2O + H+ ⇌ Ammonium + Protein L-citrulline  (cytoplasm)
   Genes: A214_RS15745

4. NADPH protein-disulfide oxidoreductase
   NADP+ + Protein dithiol ⇌ H+ + NADPH + Protein disulfide  (cytoplasm)
   Genes: A214_RS08500 or A214_RS20690
   MetaNetX MNXR7442

5. triphosphoribosyl-dephospho-CoA synthase
   ATP + Dephospho-CoA + H+ ⇌ Adenine + 2-(5-triphosphoribosyl)-3-dephospho-CoA  (cytoplasm)
   Genes: A214_RS02745 or A214_RS09645 or WP_003094968.1

6. Peptide-methionine thioredoxin-disulfide S-oxidoreductase
   H2O + Peptide-L-methionine + Oxidized thioredoxin ⇌ Peptide-L-methionine (R)-S-oxide + Reduced thioredoxin  (cytoplasm)
   Genes: A214_RS22625
   MetaNetX MNXR85179

Genes: A214_RS14225, WP_031628460.1, A214_RS03760, A214_RS03750, A214_RS03745, A214_RS03740, A214_RS15745, A214_RS08500, A214_RS20690, A214_RS02745, A214_RS09645, WP_003094968.1, A214_RS22625

Subsystem: Others